KBase model GCF_000025185.1: Pyrimidine metabolism
Organism: Pirellula staleyi DSM 6068
31 reactions and 29 genes.
The model file names no subsystems; reactions are grouped by the subsystem or pathway that their identifiers have in BiGG, VMH, KEGG or MetaCyc, so a group may be only a fragment of its pathway.

reaction | equation | compartment | EC | gene rule | PMID
ATP:CMP phosphotransferase | ATP + CMP + H+ <-> ADP + CDP | cytosol | 2.7.4.14, 2.7.4.25 | PSTA_RS17755 | -
2'-Deoxycytidine diphosphate:oxidized-thioredoxin 2'-oxidoreductase | CDP + trdrd -> H2O + dCDP + trdox | cytosol | 1.17.4.1 | PSTA_RS06275 or PSTA_RS06280 | -
ATP:dCDP phosphotransferase | ATP + dCDP <-> ADP + dCTP | cytosol | 2.7.4.6 | PSTA_RS02555 | -
dCTP aminohydrolase | H2O + H+ + dCTP -> NH3 + dUTP | cytosol | 3.5.4.13 | PSTA_RS18165 | -
ATP:dUDP phosphotransferase | ATP + dUDP <-> ADP + dUTP | cytosol | 2.7.4.6 | PSTA_RS02555 | -
ATP:dCMP phosphotransferase | ATP + H+ + dCMP <-> ADP + dCDP | cytosol | 2.7.4.14, 2.7.4.25 | PSTA_RS17755 | -
NADPH:oxidized-thioredoxin oxidoreductase | NADPH + H+ + trdox <-> NADP + trdrd | cytosol | 1.6.4.5, 1.8.1.9 | PSTA_RS06150 and PSTA_RS15530 | -
2'-Deoxyuridine 5'-diphosphate:oxidized-thioredoxin 2'-oxidoreductase | UDP + trdrd -> H2O + dUDP + trdox | cytosol | 1.17.4.1 | PSTA_RS06275 or PSTA_RS06280 | -
ATP:dUMP phosphotransferase | ADP + dUDP -> ATP + H+ + dUMP | cytosol | 2.7.4.4, 2.7.4.9 | - | -
2'-Deoxyuridine 5'-monophosphate phosphohydrolase | H2O + dUMP -> Phosphate + Deoxyuridine | cytosol | 3.1.3.5 | PSTA_RS13860 and PSTA_RS19450 | -
deoxyuridine:orthophosphate 2-deoxy-D-ribosyltransferase | Phosphate + Deoxyuridine <-> Uracil + deoxyribose-1-phosphate | cytosol | 2.4.2.1, 2.4.2.23, 2.4.2.3 | PSTA_RS15970 and PSTA_RS15975 | -
uracil hydro-lyase (adding D-ribose 5-phosphate;pseudouridine-5'-phosphate-forming) | Uracil + ribose-5-phosphate -> H2O + Pseudouridine 5'-phosphate | cytosol | 3.2.-.-, 4.2.1.70 | (PSTA_RS20770 and PSTA_RS13830) or (PSTA_RS04485 and PSTA_RS11920 and PSTA_RS13990) | -
UMP:diphosphate phospho-alpha-D-ribosyltransferase | Uracil + PRPP -> PPi + H+ + UMP | cytosol | 2.4.2.9 | PSTA_RS00060 | -
ATP:UMP phosphotransferase | ATP + H+ + UMP -> ADP + UDP | cytosol | 2.7.4.14, 2.7.4.22, 2.7.4.4 | - | -
thymidine:phosphate deoxy-alpha-D-ribosyltransferase | Phosphate + Thymidine <-> Thymine + deoxyribose-1-phosphate | cytosol | 2.4.2.2, 2.4.2.4 | PSTA_RS03250 | -
5,10-Methylenetetrahydrofolate:dUMP C-methyltransferase | 5-10-Methylenetetrahydrofolate + dUMP -> dTMP + Dihydrofolate | cytosol | 2.1.1.45 | PSTA_RS06430 | -
ATP:dTMP phosphotransferase | ATP + H+ + dTMP <-> ADP + dTDP | cytosol | 2.7.4.12, 2.7.4.13, 2.7.4.9 | PSTA_RS10280 | -
ATP:dTDP phosphotransferase | ATP + dTDP <-> ADP + TTP | cytosol | 2.7.4.6 | PSTA_RS02555 | -
ATP:CDP phosphotransferase | ATP + CDP <-> ADP + CTP | cytosol | 2.7.4.6 | PSTA_RS02555 | -
UTP:ammonia ligase(ADP-forming) | ATP + NH3 + UTP <-> ADP + Phosphate + CTP + 2 H+ | cytosol | 6.3.4.2 | PSTA_RS00845 | -
CTP aminohydrolase | H2O + CTP + H+ -> NH3 + UTP | cytosol | 3.5.4.13 | PSTA_RS18165 | -
UTP:L-glutamine amido-ligase (ADP-forming) | H2O + ATP + L-Glutamine + UTP -> ADP + Phosphate + L-Glutamate + CTP + 2 H+ | cytosol | 6.3.4.2 | PSTA_RS00845 | -
ATP:UDP phosphotransferase | ATP + UDP <-> ADP + UTP | cytosol | 2.7.4.6 | PSTA_RS02555 | -
Orotidine-5'-phosphate:diphosphate phospho-alpha-D-ribosyl-transferase | PRPP + Orotate -> PPi + H+ + Orotidylic acid | cytosol | 2.4.2.10 | PSTA_RS08775 | -
orotidine-5'-phosphate carboxy-lyase (UMP-forming) | H+ + Orotidylic acid -> CO2 + UMP | cytosol | 4.1.1.23 | PSTA_RS04965 | -
(S)-Dihydroorotate amidohydrolase | H2O + S-Dihydroorotate <-> H+ + N-Carbamoyl-L-aspartate | cytosol | 3.5.2.3 | PSTA_RS08160 and PSTA_RS22060 | -
ITP:cytidine 5'-phosphotransferase | ITP + Cytidine <-> CMP + H+ + IDP | cytosol | 2.7.1.48 | PSTA_RS17755 | -
hydrogen-carbonate:L-glutamine amido-ligase (ADP-forming, carbamate-phosphorylating) | H2O + 2 ATP + L-Glutamine + H2CO3 -> 2 ADP + Phosphate + L-Glutamate + 2 H+ + Carbamoylphosphate | cytosol | 6.3.5.5 | PSTA_RS22675 and PSTA_RS07460 | -
Carbamoyl-phosphate:L-aspartate carbamoyltransferase | L-Aspartate + Carbamoylphosphate -> Phosphate + H+ + N-Carbamoyl-L-aspartate | cytosol | 2.1.3.2 | PSTA_RS22065 | -
Deoxycytidine aminohydrolase | H2O + H+ + Deoxycytidine -> NH3 + Deoxyuridine | cytosol | 3.5.4.14, 3.5.4.5 | PSTA_RS00050 | -
Cytidine aminohydrolase | H2O + H+ + Cytidine -> NH3 + Uridine | cytosol | 3.5.4.5 | PSTA_RS00050 | -